One subsystem of GCA_000024945.1 (dienerlab/2026_strain_course), a genome-scale metabolic model of an organism or community that the file does not name: 4 reactions and 1 gene.

reaction | equation | compartment | EC | gene rule | PMID
1,2-Ethanediol:NAD+ oxidoreductase | NAD + 1,2-Ethanediol <=> H+ + NADH + Glycolaldehyde | cytosol | 1.1.1.77 | CP001820_1_1774 | -
Propane-1,2-diol:NAD+ oxidoreductase | NAD + 1,2-Propanediol <=> H+ + NADH + L-Lactaldehyde | cytosol | 1.1.1.77 | CP001820_1_1774 | -
(S)-Propane-1,2-diol:NAD+ oxidoreductase | NAD + (2S)-propane-1,2-diol <=> H+ + NADH + L-Lactaldehyde | cytosol | 1.1.1.77 | CP001820_1_1774 | -
(R)-Propane-1,2-diol:NAD+ oxidoreductase | NAD + (R)-1,2-Propanediol <=> H+ + NADH + D-Lactaldehyde | cytosol | 1.1.1.77 | CP001820_1_1774 | -

Subsystem: L-lactaldehyde degradation (anaerobic)